Glycine, serine, alanine, and threonine metabolism in Streptococcus sobrinus TCI 53
Subsystem of AGORA2 Streptococcus sobrinus TCI 53, a genome-scale metabolic model of Streptococcus sobrinus TCI 53, version 2.01. It holds 11 reactions and 10 genes.

1. aspartate kinase, irreversible
   L-aspartate + ATP → 4-Phospho-L-aspartate + ADP  (cytosol)
   Genes: K15_RS0109270

2. aspartate-semialdehyde dehydrogenase, EC 1.2.1.11
   L-Aspartate 4-semialdehyde + Nicotinamide adenine dinucleotide phosphate + hydrogenphosphate ⇌ 4-Phospho-L-aspartate + proton + Nicotinamide adenine dinucleotide phosphate - reduced  (cytosol)
   Genes: K15_RS0110745

3. homoserine dehydrogenase (NADH), EC 1.1.1.3
   L-homoserine + Nicotinamide adenine dinucleotide ⇌ L-Aspartate 4-semialdehyde + proton + Nicotinamide adenine dinucleotide - reduced  (cytosol)
   Genes: K15_RS0105405

4. homoserine dehydrogenase (NADPH), EC 1.1.1.3
   L-homoserine + Nicotinamide adenine dinucleotide phosphate ⇌ L-Aspartate 4-semialdehyde + proton + Nicotinamide adenine dinucleotide phosphate - reduced  (cytosol)
   Genes: K15_RS0105405

5. homoserine kinase, EC 2.7.1.39
   ATP + L-homoserine → ADP + proton + O-phosphonato-L-homoserine(2-)  (cytosol)
   Genes: K15_RS0105410

6. Threonine Synthase, EC 4.2.3.1
   Water + O-phosphonato-L-homoserine(2-) → hydrogenphosphate + L-threonine  (cytosol)
   Genes: K15_RS0107250

7. Threonine Aldolase, EC 4.1.2.5
   L-threonine ⇌ Acetaldehyde + Glycine  (cytosol)
   Genes: K15_RS0104980

8. Glycine Hydroxymethyltransferase, Reversible, EC 2.1.2.1
   L-serine + 5,6,7,8-Tetrahydrofolate ⇌ Glycine + Water + 5,10-Methylenetetrahydrofolate  (cytosol)
   Genes: K15_RS0100785

9. 3-Phospho-D-glycerateNAD+ 2-oxidoreductase, EC 1.1.1.95
   3-Phospho-D-glycerate + Nicotinamide adenine dinucleotide ⇌ 3-phosphonatooxypyruvate(3-) + proton + Nicotinamide adenine dinucleotide - reduced  (cytosol)
   Genes: K15_RS0100500

10. Phosphoserine Transaminase, EC 2.6.1.52
   3-phosphonatooxypyruvate(3-) + L-glutamate → 2-Oxoglutarate + O-Phospho-L-serine  (cytosol)
   Genes: K15_RS0100490

11. Phosphoserine Phosphatase (L-Serine), EC 3.1.3.3
   Water + O-Phospho-L-serine → hydrogenphosphate + L-serine  (cytosol)
   Genes: K15_RS0100300

Genes: K15_RS0110745, K15_RS0109270, K15_RS0100785, K15_RS0105405, K15_RS0105410, K15_RS0100500, K15_RS0100490, K15_RS0100300, K15_RS0104980, K15_RS0107250